Cardiolipin Biosynthesis CL(11:0/15:0/i-20:0/21:0) (SMP0184608)

Organism: Homo sapiens
Category: Metabolite Pathway / Metabolic

Description:
Cardiolipin (CL) is an important component of the inner mitochondrial membrane where it constitutes about 20% of the total lipid composition. It is essential for the optimal function of numerous enzymes that are involved in mitochondrial energy metabolism (Wikipedia). Cardiolipin biosynthesis occurs mainly in the mitochondria, but there also exists an alternative synthesis route for CDP-diacylglycerol that takes place in the endoplasmic reticulum. This second route may supplement this pathway. All membrane-localized enzymes are coloured dark green in the image. First, dihydroxyacetone phosphate (or glycerone phosphate) from glycolysis is used by the cytosolic enzyme glycerol-3-phosphate dehydrogenase [NAD(+)] to synthesize sn-glycerol 3-phosphate. Second, the mitochondrial outer membrane enzyme glycerol-3-phosphate acyltransferase esterifies an acyl-group to the sn-1 position of sn-glycerol 3-phosphate to form 1-acyl-sn-glycerol 3-phosphate (lysophosphatidic acid or LPA). Third, the enzyme 1-acyl-sn-glycerol-3-phosphate acyltransferase converts LPA into phosphatidic acid (PA or 1,2-diacyl-sn-glycerol 3-phosphate) by esterifying an acyl-group to the sn-2 position of the glycerol backbone. PA is then transferred to the inner mitochondrial membrane to continue cardiolipin synthesis. Fourth, magnesium-dependent phosphatidate cytidylyltransferase catalyzes the conversion of PA into CDP-diacylglycerol. Fifth, CDP-diacylglycerol--glycerol-3-phosphate 3-phosphatidyltransferase synthesizes phosphatidylglycerophosphate (PGP). Sixth, phosphatidylglycerophosphatase and protein-tyrosine phosphatase dephosphorylates PGP to form phosphatidylglycerol (PG). Last, cardiolipin synthase catalyzes the synthesis of cardiolipin by transferring a phosphatidyl group from a second CDP-diacylglycerol to PG. It requires a divalent metal cation cofactor.

References:
PMID 16678169, PMID 21173190, PMID 22409430, PMID 16460752, PMID 24549054, PMID 7772607, PMID 14702039, PMID 17974005